Glutamate metabolism in Escherichia coli (genome 562.33282)
Subsystem of BiGGr 562_33282, a genome-scale metabolic model of Escherichia coli (genome 562.33282). It holds 4 reactions and 6 genes.
The model file names no subsystems; reactions are grouped by the subsystem or pathway that their identifiers have in BiGG, VMH, KEGG or MetaCyc, so a group may be only a fragment of its pathway.

reaction | equation | compartment | EC | gene rule | PMID
glutaminase | L-glutamine + H2O -> L-glutamate(1-) + ammonium | periplasm | 1.4.1.13, 1.4.7.1, 3.5.1.2 | MJBJOAOO_00810 | -
Glutamate Decarboxylase | L-glutamate(1-) + hydron -> gamma-aminobutyric acid + CO2 | cytosol | 4.1.1.15 | MJBJOAOO_00197 or MJBJOAOO_02545 | -
glutamate synthase (NADPH) | 2-oxoglutarate(2-) + L-glutamine + hydron + NADPH(4-) -> 2 L-glutamate(1-) + NADP(3-) | cytosol | 1.4.1.13 | MJBJOAOO_00492 and MJBJOAOO_00493 | -
glutamine synthetase | ATP(4-) + L-glutamate(1-) + ammonium -> ADP(3-) + L-glutamine + hydron + phosphate | cytosol | 6.3.1.2 | GAP | -